AGORA2 Sarcina nov ERR2221241: Pyrimidine synthesis
Organism: Sarcina nov ERR2221241
23 reactions and 18 genes.

1. Carbamoyl-Phosphate Synthase (Glutamine-Hydrolysing) (CBPS), EC 6.3.5.5
   2 ATP + L-glutamine + H2O + Bicarbonate -> 2 ADP + Carbamoyl phosphate + L-glutamate + 2 H+ + phosphate  (cytosol)
   Genes: ERR2221241.contigs.RAST.CDS.364 and ERR2221241.contigs.RAST.CDS.365
   Rhea 18636; KEGG R00575; MetaNetX MNXR96485

2. aspartate carbamoyltransferase (ASPCT), EC 2.1.3.2
   L-aspartate + Carbamoyl phosphate -> N-Carbamoyl-L-aspartate + H+ + phosphate  (cytosol)
   Genes: ERR2221241.contigs.RAST.CDS.1784
   Rhea 20016; KEGG R01397; MetaNetX MNXR96080

3. Dihydroorotase (DHORTS), EC 3.5.2.3
   (S)-dihydroorotate + H2O <-> N-Carbamoyl-L-aspartate + H+  (cytosol)
   Genes: ERR2221241.contigs.RAST.CDS.1786
   Rhea 24299; KEGG R01993; MetaNetX MNXR97428

4. CTP Synthase (Glutamine) (CTPS2), EC 6.3.4.2
   ATP + L-glutamine + H2O + UTP -> ADP + CTP + L-glutamate + 2 H+ + phosphate  (cytosol)
   Genes: ERR2221241.contigs.RAST.CDS.2895
   Rhea 26429; KEGG R00573; MetaNetX MNXR96945

5. dihydoorotic acid dehydrogenase (quinone8) (DHORD2), EC 1.3.5.2
   (S)-dihydroorotate + Ubiquinone-8 -> Orotate + Ubiquinol-8  (cytosol)
   Genes: ERR2221241.contigs.RAST.CDS.1789 and ERR2221241.contigs.RAST.CDS.1788
   MetaNetX MNXR68704

6. Orotidine-5-phosphate pyrophosphate phosphoribosyltransferase (OROTPT), EC 2.4.2.10
   Orotate + 5-Phospho-alpha-D-ribose 1-diphosphate -> Orotidine 5-phosphate + Diphosphate  (cytosol)
   Genes: ERR2221241.contigs.RAST.CDS.1790
   MetaNetX MNXR69599

7. Orotidine-5-Phosphate Decarboxylase (OMPDC), EC 4.1.1.23
   H+ + Orotidine 5-phosphate -> CO2 + UMP  (cytosol)
   Genes: ERR2221241.contigs.RAST.CDS.1787
   Rhea 11599; KEGG R00965; MetaNetX MNXR102190

8. dihydroorotic acid (menaquinone-8) (DHORD5), EC 1.3.5.2
   (S)-dihydroorotate + Menaquinone 8 -> Menaquinol 8 + Orotate  (cytosol)
   Genes: ERR2221241.contigs.RAST.CDS.1789 and ERR2221241.contigs.RAST.CDS.1788
   MetaNetX MNXR26702

9. Uridine Kinase (ATP:Uridine) (URIK1), EC 2.7.1.213, 2.7.1.48
   ATP + Uridine -> ADP + H+ + UMP  (cytosol)
   Genes: ERR2221241.contigs.RAST.CDS.2449 or ERR2221241.contigs.RAST.CDS.1298
   KEGG R00964; MetaNetX MNXR105162

10. cytidine kinase (dCTP:Cytidine) (URIK10), EC 2.7.1.48
   Cytidine + dCTP -> CMP + dCDP + H+  (cytosol)
   Genes: ERR2221241.contigs.RAST.CDS.2449
   MetaNetX MNXR73903

11. cytidine kinase (dUTP:Cytidine) (URIK11), EC 2.7.1.48
   Cytidine + dUTP -> CMP + dUDP + H+  (cytosol)
   Genes: ERR2221241.contigs.RAST.CDS.2449
   MetaNetX MNXR73904

12. cytidine kinase (dATP:Cytidine) (URIK12), EC 2.7.1.48
   Cytidine + dATP -> CMP + dADP + H+  (cytosol)
   Genes: ERR2221241.contigs.RAST.CDS.2449
   MetaNetX MNXR59265

13. cytidine kinase (dGTP:Cytidine) (URIK13), EC 2.7.1.48
   Cytidine + dGTP -> CMP + dGDP + H+  (cytosol)
   Genes: ERR2221241.contigs.RAST.CDS.2449
   MetaNetX MNXR73843

14. cytidine kinase (dTTP:Cytidine) (URIK14), EC 2.7.1.48
   Cytidine + dTTP -> CMP + dTDP + H+  (cytosol)
   Genes: ERR2221241.contigs.RAST.CDS.2449
   MetaNetX MNXR73844

15. uridine kinase (GTP:Uridine) (URIK2), EC 2.7.1.48
   GTP + Uridine -> GDP + H+ + UMP  (cytosol)
   Genes: ERR2221241.contigs.RAST.CDS.2449 or ERR2221241.contigs.RAST.CDS.1298
   KEGG R00968; MetaNetX MNXR105163

16. uridine kinase (ITP:Uridine) (URIK3), EC 2.7.1.48
   ITP(3-) + Uridine -> H+ + IDP(3-) + UMP  (cytosol)
   Genes: ERR2221241.contigs.RAST.CDS.2449 or ERR2221241.contigs.RAST.CDS.1298
   KEGG R00970; MetaNetX MNXR105164

17. uridine kinase (UTP:Uridine) (URIK4), EC 2.7.1.48
   Uridine + UTP -> H+ + UDP + UMP  (cytosol)
   Genes: ERR2221241.contigs.RAST.CDS.2449
   MetaNetX MNXR73712

18. uridine kinase (dCTP:Uridine) (URIK5), EC 2.7.1.48
   dCTP + Uridine -> dCDP + H+ + UMP  (cytosol)
   Genes: ERR2221241.contigs.RAST.CDS.2449
   MetaNetX MNXR73895

19. uridine kinase (dUTP:Uridine) (URIK6), EC 2.7.1.48
   dUTP + Uridine -> dUDP + H+ + UMP  (cytosol)
   Genes: ERR2221241.contigs.RAST.CDS.2449
   MetaNetX MNXR73896

20. uridine kinase (dATP:Uridine) (URIK7), EC 2.7.1.48
   dATP + Uridine -> dADP + H+ + UMP  (cytosol)
   Genes: ERR2221241.contigs.RAST.CDS.2449
   MetaNetX MNXR59266

21. uridine kinase (dGTP:Uridine) (URIK8), EC 2.7.1.48
   dGTP + Uridine -> dGDP + H+ + UMP  (cytosol)
   Genes: ERR2221241.contigs.RAST.CDS.2449
   MetaNetX MNXR73814

22. uridine kinase (dTTP:Uridine) (URIK9), EC 2.7.1.48
   dTTP + Uridine -> dTDP + H+ + UMP  (cytosol)
   Genes: ERR2221241.contigs.RAST.CDS.2449
   MetaNetX MNXR73845

23. yUMP synthetase (YUMPS), EC 4.2.1.70
   alpha-D-Ribose 5-phosphate + uracil <-> H2O + Pseudouridine 5-phosphate  (cytosol)
   Genes: (ERR2221241.contigs.RAST.CDS.2362 and (ERR2221241.contigs.RAST.CDS.1943 or ERR2221241.contigs.RAST.CDS.986)) or (ERR2221241.contigs.RAST.CDS.1849 and ERR2221241.contigs.RAST.CDS.2536 and ERR2221241.contigs.RAST.CDS.1758 and ERR2221241.contigs.RAST.CDS.877 and unknown genes
   MetaNetX MNXR70083

Genes: ERR2221241.contigs.RAST.CDS.1784, ERR2221241.contigs.RAST.CDS.364, ERR2221241.contigs.RAST.CDS.365, ERR2221241.contigs.RAST.CDS.2895, ERR2221241.contigs.RAST.CDS.1789, ERR2221241.contigs.RAST.CDS.1788, ERR2221241.contigs.RAST.CDS.1786, ERR2221241.contigs.RAST.CDS.1787, ERR2221241.contigs.RAST.CDS.1790, ERR2221241.contigs.RAST.CDS.2449, ERR2221241.contigs.RAST.CDS.1298, ERR2221241.contigs.RAST.CDS.2362, ERR2221241.contigs.RAST.CDS.1943, ERR2221241.contigs.RAST.CDS.986, ERR2221241.contigs.RAST.CDS.1849, ERR2221241.contigs.RAST.CDS.2536, ERR2221241.contigs.RAST.CDS.1758, ERR2221241.contigs.RAST.CDS.877